Pathway: Metabolic pathways - Planctomicrobium aquicomposti
KEGG pathway paqc01100
Organism: Planctomicrobium aquicomposti (Prokaryotes > Bacteria > Planctomycetota > Planctomicrobium)
The steps and any description are KEGG's general ones. This genome's genes are matched to them by orthology.
Only part of this genome's gene assignments is listed here.
Class: Pathway map

[Reactions]
* 7-Carboxy-7-carbaguanine <=> 7-Cyano-7-carbaguanine. 2 ATP + Ammonia + 7-Carboxy-7-carbaguanine <=> 2 AMP + 2 Diphosphate + 7-Cyano-7-carbaguanine (R09978, EC 6.3.4.20). Catalysed by 7-cyano-7-deazaguanine synthase: queC (SH664x_000614).
